acrylonitrile degradation I in an organism or community that the file does not name
Subsystem of filtered-Reactions.tbl (DriesClose/Validation-PaRMMoSaHN), a genome-scale metabolic model of an organism or community that the file does not name. It holds 7 reactions and 1 gene.

1. Acetamide amidohydrolase, EC 3.5.1.4
   H2O + Acetamide -> NH3 + Acetate  (cytosol)
   Genes: MAHDIM_01415

2. 2-phenylacetamide amidohydrolase, EC 3.5.1.4
   H2O + H+ + 2-Phenylacetamide -> NH3 + PACT  (cytosol)
   Genes: MAHDIM_01415

3. Indole-3-acetamide amidohydrolase, EC 3.5.1.4
   H2O + Indole-3-acetamide -> NH3 + Indoleacetate  (cytosol)
   Genes: MAHDIM_01415

4. 4-Guanidinobutanamide amidohydrolase, EC 3.5.1.4
   H2O + 4-Guanidinobutanamide -> NH3 + 4-Guanidinobutanoate  (cytosol)
   Genes: MAHDIM_01415

5. AMID5, EC 3.5.1.4
   H2O + Acrylamide -> NH3 + Acrylate  (cytosol)
   Genes: MAHDIM_01415

6. Acylamide aminohydrolase, EC 3.5.1.4
   H2O + Benzamide -> NH3 + Benzoate  (cytosol)
   Genes: MAHDIM_01415

7. Monocarboxylic acid amide amidohydrolase, EC 3.5.1.4
   H2O + Monocarboxylic acid amide -> NH3 + Carboxylic acid  (cytosol)
   Genes: MAHDIM_01415